One subsystem of blankName (saracardoso/Metabolic_Models), a genome-scale metabolic model of Homo sapiens: 4034 reactions and 586 genes (part 3 of 20).

reaction | equation | compartment | EC | gene rule | PMID
Mitochondrial Carrier (Mc) Tcdb:2.A.29.7.2 | isocitrate [mitochondria] + oxalate [cytosol] → isocitrate [cytosol] + oxalate [mitochondria] | several | - | SLC25A1 | 14598172, 16919238, 17173541, 18406340, 8132483 Closed in the default model.
Folate Transport by Oats | folate [extracellular] + sulfate [cytosol] → folate [cytosol] + sulfate [extracellular] | several | - | SLC22A7 or SLC22A8 or SLC22A11 | - Closed in the default model.
MAR09590 | 2 H+ [extracellular] + sulfate [extracellular] → 2 H+ [cytosol] + sulfate [cytosol] | several | - | SLC26A1 or SLC26A2 | - Closed in the default model.
Transport of Methylmalonate, Antiport with Sulphate | methylmalonate [cytosol] + sulfate [extracellular] → sulfate [cytosol] + methylmalonate [extracellular] | several | - | - | 18213522 Closed in the default model.
Transport Reaction for Malate | malate [peroxisome] ⇌ malate [cytosol] | several | - | - | 17173541
Transport of L-Malate | malate [extracellular] ⇌ malate [cytosol] | several | - | - | -
MAR04862 | Pi [mitochondria] + succinate [cytosol] → Pi [cytosol] + succinate [mitochondria] | several | - | SLC25A10 | 14598172, 10585886, 4424886, 4441366, 5099217, 8329439
MAR06987 | succinate [cytosol] ⇌ succinate [peroxisome] | several | - | - | -
Mitochondrial Carrier (Mc) Tcdb:2.A.29.7.2 | isocitrate [mitochondria] + succinate [cytosol] → isocitrate [cytosol] + succinate [mitochondria] | several | - | SLC25A1 | 14598172, 16919238, 17173541, 18406340, 8132483 Closed in the default model.
Transport of Kynurenic Acid | AKG [cytosol] + 4-hydroxy-2-quinolinecarboxylic acid [extracellular] → 4-hydroxy-2-quinolinecarboxylic acid [cytosol] + AKG [extracellular] | several | - | SLC22A8 or SLC22A6 | - Closed in the default model.
Transport of Kynurenic Acid | 4-hydroxy-2-quinolinecarboxylic acid [extracellular] ⇌ 4-hydroxy-2-quinolinecarboxylic acid [cytosol] | several | - | - | -
Transport by Oat1/Oat3 into Extracellular Space | AKG [cytosol] + 5-hydroxytryptophol [extracellular] ⇌ 5-hydroxytryptophol [cytosol] + AKG [extracellular] | several | - | SLC22A8 or SLC22A6 | 14737013
Folate Transport by OATP | folate [extracellular] + HCO3- [cytosol] → folate [cytosol] + HCO3- [extracellular] | several | - | SLCO1A2 or SLCO1B1 | - Closed in the default model.
MAR07685 | hydroxide [extracellular] + THF [cytosol] ⇌ hydroxide [cytosol] + THF [extracellular] | several | - | SLC19A1 | 9602167
MAR07686 | hydroxide [cytosol] + thiamin-P [extracellular] ⇌ hydroxide [extracellular] + thiamin-P [cytosol] | several | - | SLC19A1 | 9602167
MAR07687 | 3 hydroxide [extracellular] + thiamin-PPP [cytosol] → 3 hydroxide [cytosol] + thiamin-PPP [extracellular] | several | - | SLC19A1 | 9602167
MAR08745 | hydroxide [cytosol] + thiamin-P [mitochondria] → hydroxide [mitochondria] + thiamin-P [cytosol] | several | - | - | - Closed in the default model.
Thiamine Monophosphate Transport in via Anion Antiport | H2O [cytosol] + thiamin-P [extracellular] ⇌ H2O [extracellular] + thiamin-P [cytosol] | several | - | SLC19A1 | 10542220, 14770311
Thiamine Monophosphate Transport, Mitochondrial | H2O [mitochondria] + thiamin-P [cytosol] → H2O [cytosol] + thiamin-P [mitochondria] | several | - | - | 12014993, 9755848 Closed in the default model.
Hydroxyprogesterone Transport, Antiport | 20alpha-hydroxy-4-pregnen-3-one [extracellular] + hydroxide [cytosol] ⇌ 20alpha-hydroxy-4-pregnen-3-one [cytosol] + hydroxide [extracellular] | several | - | SLC19A1 | 17687501
MAR07977 | 20alpha-hydroxy-4-pregnen-3-one [cytosol] → 20alpha-hydroxy-4-pregnen-3-one [extracellular] | several | - | - | - Closed in the default model.
Hydroxyprogesterone Transport, Active | 20alpha-hydroxy-4-pregnen-3-one [extracellular] + ATP [cytosol] + H2O [cytosol] + Na+ [extracellular] → 20alpha-hydroxy-4-pregnen-3-one [cytosol] + ADP [cytosol] + H+ [cytosol] + Na+ [cytosol] + Pi [cytosol] | several | - | - | 14980004 Closed in the default model.
Transport of Trans-4-Coumarate, Extracellular | 4-coumarate [cytosol] + hydroxide [extracellular] ⇌ hydroxide [cytosol] + 4-coumarate [extracellular] | several | - | SLC22A11 | 21538853, 17229912
Transport by Rfc into Extracellular Space | hydroxide [cytosol] + 5,10-methylene-THF [extracellular] ⇌ 5,10-methylene-THF [cytosol] + hydroxide [extracellular] | several | - | SLC19A1 | 12852262
MAR03950 | 5,10-methylene-THF [cytosol] ⇌ 5,10-methylene-THF [mitochondria] | several | - | - | -
Transport by ABCa11 into Extracellular Space | 5,10-methylene-THF [cytosol] + ATP [cytosol] + H2O [cytosol] → ADP [cytosol] + H+ [cytosol] + Pi [cytosol] + 5,10-methylene-THF [extracellular] | several | - | ABCB4 or ABCC2 or ABCC1 or ABCC5 or ABCG2 or ABCC11 or ABCC4 | 21568705 Closed in the default model.
Transport by Pcet into Extracellular Space | H+ [extracellular] + 5,10-methylene-THF [extracellular] → 5,10-methylene-THF [cytosol] + H+ [cytosol] | several | - | SLC46A1 | 24653705, 23609145 Closed in the default model.
Transport by Folr into Extracellular Space | 5,10-methylene-THF [extracellular] → 5,10-methylene-THF [cytosol] | several | 3.6.3.44 | FOLR1 or FOLR3 or FOLR2 | 21568705 Closed in the default model.
Tetrahydrofolate Transport via Anion Antiport | H2O [cytosol] + THF [extracellular] ⇌ H2O [extracellular] + THF [cytosol] | several | - | SLC19A1 | 11375437, 14770311
MAR03952 | THF [cytosol] → THF [mitochondria] | several | - | - | - Closed in the default model.
MAR08134 | THF [cytosol] ⇌ THF [lysosome] | several | - | - | -
MAR06524 | chloride [extracellular] + Na+ [extracellular] → chloride [cytosol] + Na+ [cytosol] | several | - | SLC12A3 | - Closed in the default model.
MAR06525 | chloride [extracellular] + HCO3- [cytosol] → chloride [cytosol] + HCO3- [extracellular] | several | - | SLC4A1 or CELSR3 or SLC26A4 or SLC26A3 or SLC4A9 or SLC4A3 or SLC4A2 | - Closed in the default model.
MAR06526 | 2 chloride [extracellular] + Na+ [extracellular] + NH4+ [extracellular] → 2 chloride [cytosol] + Na+ [cytosol] + NH4+ [cytosol] | several | - | SLC12A2 or SLC12A1 | - Closed in the default model.
MAR06527 | chloride [extracellular] + NH4+ [extracellular] → chloride [cytosol] + NH4+ [cytosol] | several | - | SLC12A7 or SLC12A4 or SLC12A6 | -
MAR06529 | chloride [extracellular] + 2 formate [cytosol] → chloride [cytosol] + 2 formate [extracellular] | several | - | SLC26A4 | -
MAR06041 | (R)-3-hydroxybutanoate [cytosol] + formate [extracellular] → (R)-3-hydroxybutanoate [extracellular] + formate [cytosol] | several | - | SLC16A8 or SLC16A6 or SLC16A7 or SLC16A3 or SLC16A1 or SLC16A4 or SLC16A5 | 12739169 Closed in the default model.
MAR06040 | formate [cytosol] + retinoate [extracellular] → formate [extracellular] + retinoate [cytosol] | several | - | SLC16A8 or SLC16A6 or SLC16A7 or SLC16A3 or SLC16A1 or SLC16A4 or SLC16A5 | 12739169 Closed in the default model.
MAR08721 | retinoate [cytosol] → retinoate [extracellular] | several | - | - | - Closed in the default model.
MAR06013 | 2-hydroxybutyrate [cytosol] + retinoate [extracellular] → 2-hydroxybutyrate [extracellular] + retinoate [cytosol] | several | - | SLC16A8 or SLC16A6 or SLC16A7 or SLC16A3 or SLC16A1 or SLC16A4 or SLC16A5 | 12739169 Closed in the default model.
MAR08722 | retinoate [cytosol] → retinoate [endoplasmic reticulum] | several | - | - | -
MAR06020 | pyruvate [cytosol] + retinoate [extracellular] → pyruvate [extracellular] + retinoate [cytosol] | several | - | SLC16A8 or SLC16A6 or SLC16A7 or SLC16A3 or SLC16A1 or SLC16A4 or SLC16A5 | 12739169 Closed in the default model.
MAR04928 | H+ [extracellular] + pyruvate [extracellular] → H+ [cytosol] + pyruvate [cytosol] | several | - | SLC16A8 or SLC16A6 or SLC16A7 or SLC16A3 or SLC16A1 or SLC16A4 or SLC16A5 | 12739169, 18305372 Closed in the default model.
MAR04926 | H+ [cytosol] + pyruvate [cytosol] → H+ [mitochondria] + pyruvate [mitochondria] | several | - | MPC1 or MPC2 or MPC1L | 12739169, 18305372
MAR05426 | acetoacetate [cytosol] + pyruvate [mitochondria] → acetoacetate [mitochondria] + pyruvate [cytosol] | several | - | - | - Closed in the default model.
MAR04930 | H+ [cytosol] + pyruvate [cytosol] ⇌ H+ [peroxisome] + pyruvate [peroxisome] | several | - | SLC16A8 or SLC16A6 or SLC16A7 or SLC16A3 or SLC16A1 or SLC16A4 or SLC16A5 | 12739169, 18305372
MAR06007 | 2-hydroxybutyrate [cytosol] + pyruvate [extracellular] → 2-hydroxybutyrate [extracellular] + pyruvate [cytosol] | several | - | SLC16A8 or SLC16A6 or SLC16A7 or SLC16A3 or SLC16A1 or SLC16A4 or SLC16A5 | 12739169 Closed in the default model.
MAR06017 | propanoate [cytosol] + pyruvate [extracellular] → propanoate [extracellular] + pyruvate [cytosol] | several | - | SLC16A8 or SLC16A6 or SLC16A7 or SLC16A3 or SLC16A1 or SLC16A4 or SLC16A5 | 12739169 Closed in the default model.
MAR06042 | L-lactate [cytosol] + propanoate [extracellular] → L-lactate [extracellular] + propanoate [cytosol] | several | - | SLC16A8 or SLC16A6 or SLC16A7 or SLC16A3 or SLC16A1 or SLC16A4 or SLC16A5 | 12739169 Closed in the default model.
MAR06050 | (R)-3-hydroxybutanoate [cytosol] + L-lactate [extracellular] → (R)-3-hydroxybutanoate [extracellular] + L-lactate [cytosol] | several | - | SLC16A8 or SLC16A6 or SLC16A7 or SLC16A3 or SLC16A1 or SLC16A4 or SLC16A5 | 12739169 Closed in the default model.
MAR06048 | butyrate [extracellular] + L-lactate [cytosol] → butyrate [cytosol] + L-lactate [extracellular] | several | - | SLC16A8 or SLC16A6 or SLC16A7 or SLC16A3 or SLC16A1 or SLC16A4 or SLC16A5 | 12739169 Closed in the default model.
MAR06043 | butyrate [cytosol] + propanoate [extracellular] → butyrate [extracellular] + propanoate [cytosol] | several | - | SLC16A8 or SLC16A6 or SLC16A7 or SLC16A3 or SLC16A1 or SLC16A4 or SLC16A5 | 12739169 Closed in the default model.
MAR06046 | acetoacetate [cytosol] + butyrate [extracellular] → acetoacetate [extracellular] + butyrate [cytosol] | several | - | SLC16A8 or SLC16A6 or SLC16A7 or SLC16A3 or SLC16A1 or SLC16A4 or SLC16A5 | 12739169 Closed in the default model.
MAR06051 | butyrate [cytosol] + retinoate [extracellular] → butyrate [extracellular] + retinoate [cytosol] | several | - | SLC16A8 or SLC16A6 or SLC16A7 or SLC16A3 or SLC16A1 or SLC16A4 or SLC16A5 | 12739169 Closed in the default model.
MAR06052 | (R)-3-hydroxybutanoate [cytosol] + butyrate [extracellular] → (R)-3-hydroxybutanoate [extracellular] + butyrate [cytosol] | several | - | SLC16A8 or SLC16A6 or SLC16A7 or SLC16A3 or SLC16A1 or SLC16A4 or SLC16A5 | 12739169 Closed in the default model.
Butyrate Mitochondrial Transport via Proton Symport, Reversible | butyrate [cytosol] + H+ [cytosol] ⇌ H+ [mitochondria] + butyrate [mitochondria] | several | - | SLC16A1 | -
Butyrate Transport by Smct1 | butyrate [extracellular] + Na+ [extracellular] ⇌ butyrate [cytosol] + Na+ [cytosol] | several | - | SLC5A8 | -
Butyrate Transport via Proton Symport, Reversible | butyrate [extracellular] + H+ [extracellular] ⇌ butyrate [cytosol] + H+ [cytosol] | several | - | SLC16A1 | 10510291, 11827462, 12739169, 7835905, 8476015, 9508842, 9649795, 9824713
MAR06044 | propanoate [cytosol] + retinoate [extracellular] → propanoate [extracellular] + retinoate [cytosol] | several | - | SLC16A8 or SLC16A6 or SLC16A7 or SLC16A3 or SLC16A1 or SLC16A4 or SLC16A5 | 12739169 Closed in the default model.
MAR06045 | (R)-3-hydroxybutanoate [cytosol] + propanoate [extracellular] → (R)-3-hydroxybutanoate [extracellular] + propanoate [cytosol] | several | - | SLC16A8 or SLC16A6 or SLC16A7 or SLC16A3 or SLC16A1 or SLC16A4 or SLC16A5 | 12739169 Closed in the default model.
Propionate Transport, Diffusion | propanoate [cytosol] → propanoate [mitochondria] | several | - | - | 8135845 Closed in the default model.
Propionate Transport, Diffusion | propanoate [extracellular] → propanoate [cytosol] | several | - | - | 8135845 Closed in the default model.
Propionate Transport by Smct1 | Na+ [extracellular] + propanoate [extracellular] → Na+ [cytosol] + propanoate [cytosol] | several | - | SLC5A8 | - Closed in the default model.
MAR08515 | L-lactate [extracellular] + Na+ [extracellular] → L-lactate [cytosol] + Na+ [cytosol] | several | - | SLC5A8 | - Closed in the default model.
MAR09622 | L-lactate [cytosol] + urate [extracellular] → L-lactate [extracellular] + urate [cytosol] | several | - | SLC22A12 | - Closed in the default model.
Transport of 15-Keto-Prostaglandin F2A, Lactate Antiport | L-lactate [extracellular] + 15-Keto-Prostaglandin F2A [cytosol] ⇌ L-lactate [cytosol] + 15-Keto-Prostaglandin F2A [extracellular] | several | 3.1.1.4 | - | 11997326
MAR05411 | H+ [cytosol] + L-lactate [cytosol] ⇌ H+ [mitochondria] + L-lactate [mitochondria] | several | - | SLC16A1 | 12811560, 18305372
MAR03007 | H+ [cytosol] + L-lactate [cytosol] ⇌ H+ [peroxisome] + L-lactate [peroxisome] | several | - | SLC16A1 | 12739169, 18305372
Lactate Transport | L-lactate [peroxisome] → L-lactate [cytosol] | several | - | - | 17173541 Closed in the default model.
Transport of L-Lactate via Diffusion, Mitochondrial | L-lactate [cytosol] → L-lactate [mitochondria] | several | 2.3.1.21 | AQP9 | 12096044, 16126913, 9733774
Transport of Prostaglandin A2, Lactate Antiport | L-lactate [extracellular] + prostaglandin A2 [cytosol] ⇌ L-lactate [cytosol] + prostaglandin A2 [extracellular] | several | - | - | 11997326
Transport of Prostaglandin J2, Lactate Antiport | L-lactate [extracellular] + prostaglandin J2 [cytosol] ⇌ L-lactate [cytosol] + prostaglandin J2 [extracellular] | several | - | - | 11997326
Transport of Prostaglandin E3, Lactate Antiport | L-lactate [extracellular] + prostaglandin E3 [cytosol] ⇌ L-lactate [cytosol] + prostaglandin E3 [extracellular] | several | - | - | 11997326
Transport of 6-Oxo-Prostaglandin F1Alpha, Lactate Antiport | 6-oxo-prostaglandin F1alpha [cytosol] + L-lactate [extracellular] ⇌ L-lactate [cytosol] + 6-oxo-prostaglandin F1alpha [extracellular] | several | - | - | 11997326
Transport of 15-Deoxy-Pgd2, Antiport with Lactate | 15-deoxy-PGD2 [cytosol] + L-lactate [extracellular] ⇌ L-lactate [cytosol] + 15-deoxy-PGD2 [extracellular] | several | - | - | 11997326
MAR06193 | glutathionyl-leukotriene C4 [cytosol] + HCO3- [cytosol] + prostaglandin E3 [extracellular] → glutathionyl-leukotriene C4 [extracellular] + HCO3- [extracellular] + prostaglandin E3 [cytosol] | several | - | SLCO1B1 | 14579113, 11076396 Closed in the default model.
MAR06269 | prostaglandin E3 [cytosol] → prostaglandin E3 [extracellular] | several | - | - | 12883891, 12856180, 11023036, 1554704, 18021224, 4553030, 793184, 8725559, 8781017, 12739169 Closed in the default model.
MAR06194 | HCO3- [cytosol] + prostaglandin E3 [extracellular] + S-glutathionyl-2-4-dinitrobenzene [cytosol] → HCO3- [extracellular] + prostaglandin E3 [cytosol] + S-glutathionyl-2-4-dinitrobenzene [extracellular] | several | - | SLCO1B1 | 14579113, 11076396 Closed in the default model.
Transport of Prostaglandin E3, Intracellular | prostaglandin E3 [nucleus] ⇌ prostaglandin E3 [cytosol] | several | - | - | -
MAR06195 | HCO3- [cytosol] + prostaglandin E3 [extracellular] + S-glutathionyl-ethacrynic acid [cytosol] → HCO3- [extracellular] + prostaglandin E3 [cytosol] + S-glutathionyl-ethacrynic acid [extracellular] | several | - | SLCO1B1 | 14579113, 11076396 Closed in the default model.
MAR06234 | GSH [cytosol] + HCO3- [cytosol] + prostaglandin E3 [extracellular] → GSH [extracellular] + HCO3- [extracellular] + prostaglandin E3 [cytosol] | several | - | SLCO2A1 | 11076394, 11076396, 14579113 Closed in the default model.
MAR06166 | glutathionyl-leukotriene C4 [cytosol] + HCO3- [cytosol] + prostaglandin A2 [extracellular] → glutathionyl-leukotriene C4 [extracellular] + HCO3- [extracellular] + prostaglandin A2 [cytosol] | several | - | SLCO1B1 | 14579113, 11076396 Closed in the default model.
MAR06260 | prostaglandin A2 [cytosol] → prostaglandin A2 [extracellular] | several | - | - | 12883891, 12856180, 11023036, 1554704, 18021224, 4553030, 793184, 8725559, 8781017, 12739169 Closed in the default model.
MAR06167 | HCO3- [cytosol] + prostaglandin A2 [extracellular] + S-glutathionyl-2-4-dinitrobenzene [cytosol] → HCO3- [extracellular] + prostaglandin A2 [cytosol] + S-glutathionyl-2-4-dinitrobenzene [extracellular] | several | - | SLCO1B1 | 14579113, 11076396 Closed in the default model.
MAR06168 | HCO3- [cytosol] + prostaglandin A2 [extracellular] + S-glutathionyl-ethacrynic acid [cytosol] → HCO3- [extracellular] + prostaglandin A2 [cytosol] + S-glutathionyl-ethacrynic acid [extracellular] | several | - | SLCO1B1 | 14579113, 11076396 Closed in the default model.
MAR06225 | GSH [cytosol] + HCO3- [cytosol] + prostaglandin A2 [extracellular] → GSH [extracellular] + HCO3- [extracellular] + prostaglandin A2 [cytosol] | several | - | SLCO2A1 | 11076394, 11076396, 14579113 Closed in the default model.
MAR05446 | ATP [cytosol] + H2O [cytosol] + urate [cytosol] → ADP [cytosol] + H+ [cytosol] + Pi [cytosol] + urate [extracellular] | several | - | ABCC4 | 16586096
MAR09198 | urate [extracellular] → urate [cytosol] | several | - | SLC2A9 | - Closed in the default model.
Pyruvate Transport by Smct1 | Na+ [extracellular] + pyruvate [extracellular] → Na+ [cytosol] + pyruvate [cytosol] | several | - | SLC5A8 | - Closed in the default model.
MAR08670 | 2 chloride [extracellular] + formate [cytosol] → 2 chloride [cytosol] + formate [extracellular] | several | - | SLC26A6 | - Closed in the default model.
MAR04944 | formate [cytosol] ⇌ formate [mitochondria] | several | - | SLC19A1 | 11300510, 16171773, 18288723, 3768436, 911815
MAR08871 | formate [cytosol] ⇌ formate [nucleus] | several | - | - | -
MAR04942 | formate [cytosol] ⇌ formate [endoplasmic reticulum] | several | - | SLC19A1 | 11300510, 16171773, 18288723, 3768436, 911815
MAR06532 | 2 chloride [extracellular] + HCO3- [cytosol] → 2 chloride [cytosol] + HCO3- [extracellular] | several | - | SLC4A8 or SLC4A10 or SLC26A6 | - Closed in the default model.
MAR06534 | chloride [extracellular] + 2 HCO3- [cytosol] → chloride [cytosol] + 2 HCO3- [extracellular] | several | - | SLC26A8 or SLC26A7 or SLC26A2 or SLC26A9 | - Closed in the default model.
MAR08671 | chloride [extracellular] + 2 iodide [cytosol] → chloride [cytosol] + 2 iodide [extracellular] | several | - | SLC26A4 | -
MAR06989 | iodide [extracellular] + Na+ [extracellular] → iodide [cytosol] + Na+ [cytosol] | several | - | SLC5A5 | - Closed in the default model.
MAR07739 | iodide [cytosol] → iodide [extracellular] | several | - | SLC5A8 | - Closed in the default model.
MAR08924 | iodide [extracellular] + 2 Na+ [extracellular] → iodide [cytosol] + 2 Na+ [cytosol] | several | - | SLC5A5 | - Closed in the default model.
MAR06990 | iodide [cytosol] ⇌ iodide [endoplasmic reticulum] | several | - | - | -
MAR09591 | alanine [extracellular] + chloride [extracellular] + 2 Na+ [extracellular] → alanine [cytosol] + chloride [cytosol] + 2 Na+ [cytosol] | several | - | SLC6A9 or SLC6A14 | - Closed in the default model.
MAR05458 | alanine [cytosol] + glycine [extracellular] ⇌ alanine [extracellular] + glycine [cytosol] | several | - | SLC7A5 or SLC7A10 or SLC3A2 | 14770309, 14770310
MAR05077 | alanine [extracellular] → alanine [cytosol] | several | - | (SLC7A8 and SLC3A2) or SLC7A2 or SLC7A5 or SLC36A1 or SLC7A10 or SLC7A1 or SLC43A1 or SLC7A7 or SLC7A3 or SLC43A2 | 12930836, 16288981, 911815, 10049700, 10574970, 11389679, 11557028, 11564694, 12824232, 14574404 Closed in the default model.
MAR05473 | alanine [cytosol] + glutamine [extracellular] ⇌ alanine [extracellular] + glutamine [cytosol] | several | - | SLC7A5 or SLC7A10 or SLC3A2 | 14770309, 14770310
MAR05305 | alanine [extracellular] + Na+ [extracellular] → alanine [cytosol] + Na+ [cytosol] | several | - | SLC7A2 or SLC6A15 or SLC1A5 or SLC38A1 or SLC1A4 or SLC38A2 or SLC38A4 or SLC7A1 or SLC7A3 or SLC6A19 or SLC6A14 | 12845534, 10823827, 11452978, 15632147 Closed in the default model.
MAR05474 | alanine [cytosol] + serine [extracellular] ⇌ alanine [extracellular] + serine [cytosol] | several | - | SLC7A5 | 14770309, 14770310
MAR05307 | alanine [extracellular] + H+ [cytosol] + 2 Na+ [extracellular] → alanine [cytosol] + H+ [extracellular] + 2 Na+ [cytosol] | several | - | SLC38A5 or SLC38A3 | -
MAR05475 | alanine [cytosol] + methionine [extracellular] ⇌ alanine [extracellular] + methionine [cytosol] | several | - | SLC7A5 | 14770309, 14770310
MAR05476 | alanine [cytosol] + tryptophan [extracellular] ⇌ alanine [extracellular] + tryptophan [cytosol] | several | - | SLC7A5 | 14770309, 14770310
MAR05477 | alanine [cytosol] + phenylalanine [extracellular] ⇌ alanine [extracellular] + phenylalanine [cytosol] | several | - | SLC7A5 | 14770309, 14770310
MAR05478 | alanine [cytosol] + tyrosine [extracellular] ⇌ alanine [extracellular] + tyrosine [cytosol] | several | - | SLC7A5 | 14770309, 14770310
MAR05479 | alanine [cytosol] + cysteine [extracellular] ⇌ alanine [extracellular] + cysteine [cytosol] | several | - | SLC7A5 | 14770309, 14770310
MAR05480 | alanine [cytosol] + leucine [extracellular] ⇌ alanine [extracellular] + leucine [cytosol] | several | - | SLC7A5 | 14770309, 14770310
MAR05481 | alanine [cytosol] + proline [extracellular] ⇌ alanine [extracellular] + proline [cytosol] | several | - | SLC7A5 | 14770309, 14770310
MAR05482 | alanine [cytosol] + asparagine [extracellular] ⇌ alanine [extracellular] + asparagine [cytosol] | several | - | SLC7A5 | 14770309, 14770310
MAR05483 | alanine [cytosol] + valine [extracellular] ⇌ alanine [extracellular] + valine [cytosol] | several | - | SLC7A5 | 14770309, 14770310
MAR05484 | alanine [cytosol] + threonine [extracellular] ⇌ alanine [extracellular] + threonine [cytosol] | several | - | SLC7A5 | 14770309, 14770310
MAR05485 | alanine [cytosol] + homoserine [extracellular] ⇌ alanine [extracellular] + homoserine [cytosol] | several | - | SLC7A5 | 14770309, 14770310
MAR05486 | alanine [cytosol] + isoleucine [extracellular] ⇌ alanine [extracellular] + isoleucine [cytosol] | several | - | SLC7A5 | 14770309, 14770310
MAR05602 | alanine [extracellular] + glycine [cytosol] + Na+ [extracellular] → alanine [cytosol] + glycine [extracellular] + Na+ [cytosol] | several | - | SLC7A6 or SLC7A5 | 14770309, 14770310
MAR05587 | alanine [cytosol] + glycine [extracellular] + Na+ [extracellular] → alanine [extracellular] + glycine [cytosol] + Na+ [cytosol] | several | - | SLC7A6 or SLC7A5 | 14770309, 14770310
MAR05603 | alanine [extracellular] + glutamine [cytosol] + Na+ [extracellular] → alanine [cytosol] + glutamine [extracellular] + Na+ [cytosol] | several | - | SLC7A6 or SLC1A5 | 14770309, 14770310
MAR05618 | alanine [cytosol] + glutamine [extracellular] + Na+ [extracellular] → alanine [extracellular] + glutamine [cytosol] + Na+ [cytosol] | several | - | SLC7A6 or SLC1A5 | 14770309, 14770310
MAR05604 | alanine [extracellular] + Na+ [extracellular] + serine [cytosol] → alanine [cytosol] + Na+ [cytosol] + serine [extracellular] | several | - | SLC7A6 or SLC1A5 or SLC1A4 | 14770309, 14770310
MAR05633 | alanine [cytosol] + Na+ [extracellular] + serine [extracellular] → alanine [extracellular] + Na+ [cytosol] + serine [cytosol] | several | - | SLC7A6 or SLC1A5 or SLC1A4 | 14770309, 14770310
MAR05605 | alanine [extracellular] + methionine [cytosol] + Na+ [extracellular] → alanine [cytosol] + methionine [extracellular] + Na+ [cytosol] | several | - | SLC7A6 or SLC7A5 | 14770309, 14770310
MAR05648 | alanine [cytosol] + methionine [extracellular] + Na+ [extracellular] → alanine [extracellular] + methionine [cytosol] + Na+ [cytosol] | several | - | SLC7A6 or SLC7A5 | 14770309, 14770310
MAR05606 | alanine [extracellular] + Na+ [extracellular] + tryptophan [cytosol] → alanine [cytosol] + Na+ [cytosol] + tryptophan [extracellular] | several | - | SLC7A6 or SLC7A5 | 14770309, 14770310
MAR05663 | alanine [cytosol] + Na+ [extracellular] + tryptophan [extracellular] → alanine [extracellular] + Na+ [cytosol] + tryptophan [cytosol] | several | - | SLC7A6 or SLC7A5 | 14770309, 14770310
MAR05607 | alanine [extracellular] + Na+ [extracellular] + phenylalanine [cytosol] → alanine [cytosol] + Na+ [cytosol] + phenylalanine [extracellular] | several | - | SLC7A6 or SLC7A5 | 14770309, 14770310
MAR05678 | alanine [cytosol] + Na+ [extracellular] + phenylalanine [extracellular] → alanine [extracellular] + Na+ [cytosol] + phenylalanine [cytosol] | several | - | SLC7A6 | 14770309, 14770310
MAR05608 | alanine [extracellular] + Na+ [extracellular] + tyrosine [cytosol] → alanine [cytosol] + Na+ [cytosol] + tyrosine [extracellular] | several | - | SLC7A6 or SLC7A5 | 14770309, 14770310
MAR05693 | alanine [cytosol] + Na+ [extracellular] + tyrosine [extracellular] → alanine [extracellular] + Na+ [cytosol] + tyrosine [cytosol] | several | - | SLC7A6 | 14770309, 14770310
MAR05609 | alanine [extracellular] + cysteine [cytosol] + Na+ [extracellular] → alanine [cytosol] + cysteine [extracellular] + Na+ [cytosol] | several | - | SLC7A6 or SLC1A5 or SLC1A4 | 14770309, 14770310
MAR05708 | alanine [cytosol] + cysteine [extracellular] + Na+ [extracellular] → alanine [extracellular] + cysteine [cytosol] + Na+ [cytosol] | several | - | SLC7A6 or SLC1A5 or SLC1A4 | 14770309, 14770310
MAR05610 | alanine [extracellular] + leucine [cytosol] + Na+ [extracellular] → alanine [cytosol] + leucine [extracellular] + Na+ [cytosol] | several | - | SLC7A6 or SLC7A5 | 14770309, 14770310
MAR05723 | alanine [cytosol] + leucine [extracellular] + Na+ [extracellular] → alanine [extracellular] + leucine [cytosol] + Na+ [cytosol] | several | - | SLC7A6 | 14770309, 14770310
MAR05611 | alanine [extracellular] + Na+ [extracellular] + proline [cytosol] → alanine [cytosol] + Na+ [cytosol] + proline [extracellular] | several | - | SLC7A6 or SLC7A5 | 14770309, 14770310
MAR05738 | alanine [cytosol] + Na+ [extracellular] + proline [extracellular] → alanine [extracellular] + Na+ [cytosol] + proline [cytosol] | several | - | SLC7A6 | 14770309, 14770310
MAR05612 | alanine [extracellular] + asparagine [cytosol] + Na+ [extracellular] → alanine [cytosol] + asparagine [extracellular] + Na+ [cytosol] | several | - | SLC7A6 or SLC1A5 | 14770309, 14770310
MAR05753 | alanine [cytosol] + asparagine [extracellular] + Na+ [extracellular] → alanine [extracellular] + asparagine [cytosol] + Na+ [cytosol] | several | - | SLC7A6 or SLC1A5 | 14770309, 14770310
MAR05613 | alanine [extracellular] + Na+ [extracellular] + valine [cytosol] → alanine [cytosol] + Na+ [cytosol] + valine [extracellular] | several | - | SLC7A6 or SLC7A5 | 14770309, 14770310
MAR05768 | alanine [cytosol] + Na+ [extracellular] + valine [extracellular] → alanine [extracellular] + Na+ [cytosol] + valine [cytosol] | several | - | SLC7A6 | 14770309, 14770310
MAR05614 | alanine [extracellular] + Na+ [extracellular] + threonine [cytosol] → alanine [cytosol] + Na+ [cytosol] + threonine [extracellular] | several | - | SLC7A6 or SLC1A5 or SLC1A4 | 14770309, 14770310
MAR05783 | alanine [cytosol] + Na+ [extracellular] + threonine [extracellular] → alanine [extracellular] + Na+ [cytosol] + threonine [cytosol] | several | - | SLC7A6 or SLC1A5 or SLC1A4 | 14770309, 14770310
MAR05615 | alanine [extracellular] + homoserine [cytosol] + Na+ [extracellular] → alanine [cytosol] + homoserine [extracellular] + Na+ [cytosol] | several | - | SLC7A6 or SLC7A5 | 14770309, 14770310
MAR05798 | alanine [cytosol] + homoserine [extracellular] + Na+ [extracellular] → alanine [extracellular] + homoserine [cytosol] + Na+ [cytosol] | several | - | SLC7A6 | 14770309, 14770310
MAR05616 | alanine [extracellular] + isoleucine [cytosol] + Na+ [extracellular] → alanine [cytosol] + isoleucine [extracellular] + Na+ [cytosol] | several | - | SLC7A6 or SLC7A5 | 14770309, 14770310
MAR05813 | alanine [cytosol] + isoleucine [extracellular] + Na+ [extracellular] → alanine [extracellular] + isoleucine [cytosol] + Na+ [cytosol] | several | - | SLC7A6 | 14770309, 14770310
MAR05832 | alanine [extracellular] + lysine [cytosol] + Na+ [extracellular] → alanine [cytosol] + lysine [extracellular] + Na+ [cytosol] | several | - | SLC7A6 | 14770309, 14770310
MAR05908 | alanine [cytosol] + lysine [extracellular] → alanine [extracellular] + lysine [cytosol] | several | - | SLC7A9 and SLC7A6 and SLC3A1 | 14770309, 14770310
MAR05833 | alanine [extracellular] + arginine [cytosol] + Na+ [extracellular] → alanine [cytosol] + arginine [extracellular] + Na+ [cytosol] | several | - | SLC7A6 | 14770309, 14770310
MAR05924 | alanine [cytosol] + arginine [extracellular] → alanine [extracellular] + arginine [cytosol] | several | - | SLC7A9 and SLC7A6 and SLC3A1 | 14770309, 14770310
MAR05834 | alanine [extracellular] + Na+ [extracellular] + ornithine [cytosol] → alanine [cytosol] + Na+ [cytosol] + ornithine [extracellular] | several | - | SLC7A6 | 14770309, 14770310
MAR05940 | alanine [cytosol] + ornithine [extracellular] → alanine [extracellular] + ornithine [cytosol] | several | - | SLC7A9 and SLC7A6 and SLC3A1 | 14770309, 14770310
MAR05835 | alanine [extracellular] + histidine [cytosol] + Na+ [extracellular] → alanine [cytosol] + histidine [extracellular] + Na+ [cytosol] | several | - | SLC7A6 | 14770309, 14770310
MAR05956 | alanine [cytosol] + histidine [extracellular] → alanine [extracellular] + histidine [cytosol] | several | - | SLC7A9 and SLC7A6 and SLC3A1 | 14770309, 14770310
MAR05836 | alanine [extracellular] + citrulline [cytosol] + Na+ [extracellular] → alanine [cytosol] + citrulline [extracellular] + Na+ [cytosol] | several | - | SLC7A6 | 14770309, 14770310
MAR05972 | alanine [cytosol] + citrulline [extracellular] → alanine [extracellular] + citrulline [cytosol] | several | - | SLC7A9 and SLC7A6 and SLC3A1 | 14770309, 14770310
MAR06372 | alanine [extracellular] + H+ [extracellular] → alanine [cytosol] + H+ [cytosol] | several | - | SLC36A1 or SLC36A4 or SLC36A3 or SLC36A2 | 12748860
MAR05113 | alanine [cytosol] → alanine [mitochondria] | several | - | SFXN1 | 30442778
MAR04790 | alanine [cytosol] → alanine [peroxisome] | several | - | - | - Closed in the default model.
L-Alanine Reversible Transport via Proton Symport, Lysosomal | alanine [lysosome] + H+ [lysosome] ⇌ alanine [cytosol] + H+ [cytosol] | several | - | SLC36A1 | 11390972, 11959859
Transport of L-Cystine in Exchange of L-Alanine by B0, +At Transporter | alanine [cytosol] + cystine [extracellular] → alanine [extracellular] + cystine [cytosol] | several | - | SLC7A9 and SLC3A1 | 10958334, 19184091, 18195088, 11546643 Closed in the default model.
MAR09605 | alanine [extracellular] + H+ [cytosol] + Na+ [extracellular] → alanine [cytosol] + H+ [extracellular] + Na+ [cytosol] | several | - | SLC38A5 | -
Transport of Alanine by Y+Lat1 Or Y+Lat2 with Symporter of H | alanine [extracellular] + arginine [cytosol] + H+ [extracellular] → alanine [cytosol] + arginine [extracellular] + H+ [cytosol] | several | - | (SLC7A6 and SLC3A2) or (SLC7A7 and SLC3A2) | 11546643, 18195088
MAR05068 | arginine [extracellular] → arginine [cytosol] | several | - | SLC7A2 or SLC38A4 or SLC7A1 or SLC7A3 | 17466261, 7718542, 10049700, 10072483, 10391915, 10574970, 11004451, 11311135, 11389679, 11557028, 11564694, 11742812, 11827462, 12117417, 12824232, 14574404, 14770310, 7690540, 9751058, 9759917, 12883891, 16288981, 1904693, 4424190, 6432599, 9868191, 15465786, 16082501 Closed in the default model.
MAR05578 | arginine [cytosol] + lysine [extracellular] ⇌ arginine [extracellular] + lysine [cytosol] | several | - | SLC7A6 or SLC7A5 or SLC3A2 | 14770309, 14770310
MAR05582 | arginine [cytosol] + ornithine [extracellular] ⇌ arginine [extracellular] + ornithine [cytosol] | several | - | SLC7A6 or SLC7A5 | 14770309, 14770310
MAR05583 | arginine [cytosol] + histidine [extracellular] ⇌ arginine [extracellular] + histidine [cytosol] | several | - | SLC7A6 or SLC7A5 | 14770309, 14770310
MAR05584 | arginine [cytosol] + citrulline [extracellular] ⇌ arginine [extracellular] + citrulline [cytosol] | several | - | SLC7A6 or SLC7A5 | 14770309, 14770310
MAR05923 | arginine [extracellular] + glycine [cytosol] → arginine [cytosol] + glycine [extracellular] | several | - | SLC7A9 and SLC7A6 and SLC3A1 | 14770309, 14770310
MAR05828 | arginine [cytosol] + glycine [extracellular] + Na+ [extracellular] → arginine [extracellular] + glycine [cytosol] + Na+ [cytosol] | several | - | SLC7A6 | 14770309, 14770310
MAR05925 | arginine [extracellular] + glutamine [cytosol] → arginine [cytosol] + glutamine [extracellular] | several | - | SLC7A9 and SLC7A6 and SLC3A1 | 14770309, 14770310
MAR05838 | arginine [cytosol] + glutamine [extracellular] + Na+ [extracellular] → arginine [extracellular] + glutamine [cytosol] + Na+ [cytosol] | several | - | SLC7A6 | 14770309, 14770310
MAR05926 | arginine [extracellular] + serine [cytosol] → arginine [cytosol] + serine [extracellular] | several | - | SLC7A9 and SLC7A6 and SLC3A1 | 14770309, 14770310
MAR05843 | arginine [cytosol] + Na+ [extracellular] + serine [extracellular] → arginine [extracellular] + Na+ [cytosol] + serine [cytosol] | several | - | SLC7A6 | 14770309, 14770310
MAR05927 | arginine [extracellular] + methionine [cytosol] → arginine [cytosol] + methionine [extracellular] | several | - | SLC7A9 and SLC7A6 and SLC3A1 | 14770309, 14770310
MAR05848 | arginine [cytosol] + methionine [extracellular] + Na+ [extracellular] → arginine [extracellular] + methionine [cytosol] + Na+ [cytosol] | several | - | SLC7A6 | 14770309, 14770310
MAR05928 | arginine [extracellular] + tryptophan [cytosol] → arginine [cytosol] + tryptophan [extracellular] | several | - | SLC7A9 and SLC7A6 and SLC3A1 | 14770309, 14770310
MAR05853 | arginine [cytosol] + Na+ [extracellular] + tryptophan [extracellular] → arginine [extracellular] + Na+ [cytosol] + tryptophan [cytosol] | several | - | SLC7A6 | 14770309, 14770310
MAR05929 | arginine [extracellular] + phenylalanine [cytosol] → arginine [cytosol] + phenylalanine [extracellular] | several | - | SLC7A9 and SLC7A6 and SLC3A1 | 14770309, 14770310
MAR05858 | arginine [cytosol] + Na+ [extracellular] + phenylalanine [extracellular] → arginine [extracellular] + Na+ [cytosol] + phenylalanine [cytosol] | several | - | SLC7A6 | 14770309, 14770310
MAR05930 | arginine [extracellular] + tyrosine [cytosol] → arginine [cytosol] + tyrosine [extracellular] | several | - | SLC7A9 and SLC7A6 and SLC3A1 | 14770309, 14770310
MAR05863 | arginine [cytosol] + Na+ [extracellular] + tyrosine [extracellular] → arginine [extracellular] + Na+ [cytosol] + tyrosine [cytosol] | several | - | SLC7A6 | 14770309, 14770310
MAR05931 | arginine [extracellular] + cysteine [cytosol] → arginine [cytosol] + cysteine [extracellular] | several | - | SLC7A9 and SLC7A6 and SLC3A1 | 14770309, 14770310
MAR05868 | arginine [cytosol] + cysteine [extracellular] + Na+ [extracellular] → arginine [extracellular] + cysteine [cytosol] + Na+ [cytosol] | several | - | SLC7A6 | 14770309, 14770310
MAR05932 | arginine [extracellular] + leucine [cytosol] → arginine [cytosol] + leucine [extracellular] | several | - | SLC7A9 and SLC7A6 and SLC3A1 | 14770309, 14770310
MAR05873 | arginine [cytosol] + leucine [extracellular] + Na+ [extracellular] → arginine [extracellular] + leucine [cytosol] + Na+ [cytosol] | several | - | SLC7A6 or SLC7A7 or SLC3A2 | 14770309, 14770310 Closed in the default model.
MAR05933 | arginine [extracellular] + proline [cytosol] → arginine [cytosol] + proline [extracellular] | several | - | SLC7A9 and SLC7A6 and SLC3A1 | 14770309, 14770310
MAR05878 | arginine [cytosol] + Na+ [extracellular] + proline [extracellular] → arginine [extracellular] + Na+ [cytosol] + proline [cytosol] | several | - | SLC7A6 | 14770309, 14770310
MAR05934 | arginine [extracellular] + asparagine [cytosol] → arginine [cytosol] + asparagine [extracellular] | several | - | SLC7A9 and SLC7A6 and SLC3A1 | 14770309, 14770310
MAR05883 | arginine [cytosol] + asparagine [extracellular] + Na+ [extracellular] → arginine [extracellular] + asparagine [cytosol] + Na+ [cytosol] | several | - | SLC7A6 | 14770309, 14770310
MAR05935 | arginine [extracellular] + valine [cytosol] → arginine [cytosol] + valine [extracellular] | several | - | SLC7A9 and SLC7A6 and SLC3A1 | 14770309, 14770310
MAR05888 | arginine [cytosol] + Na+ [extracellular] + valine [extracellular] → arginine [extracellular] + Na+ [cytosol] + valine [cytosol] | several | - | SLC7A6 | 14770309, 14770310
MAR05936 | arginine [extracellular] + threonine [cytosol] → arginine [cytosol] + threonine [extracellular] | several | - | SLC7A9 and SLC7A6 and SLC3A1 | 14770309, 14770310
MAR05893 | arginine [cytosol] + Na+ [extracellular] + threonine [extracellular] → arginine [extracellular] + Na+ [cytosol] + threonine [cytosol] | several | - | SLC7A6 | 14770309, 14770310
MAR05937 | arginine [extracellular] + homoserine [cytosol] → arginine [cytosol] + homoserine [extracellular] | several | - | SLC7A9 and SLC7A6 and SLC3A1 | 14770309, 14770310
MAR05898 | arginine [cytosol] + homoserine [extracellular] + Na+ [extracellular] → arginine [extracellular] + homoserine [cytosol] + Na+ [cytosol] | several | - | SLC7A6 | 14770309, 14770310
MAR05938 | arginine [extracellular] + isoleucine [cytosol] → arginine [cytosol] + isoleucine [extracellular] | several | - | SLC7A9 and SLC7A6 and SLC3A1 | 14770309, 14770310
MAR05903 | arginine [cytosol] + isoleucine [extracellular] + Na+ [extracellular] → arginine [extracellular] + isoleucine [cytosol] + Na+ [cytosol] | several | - | SLC7A6 | 14770309, 14770310

Subsystem: Transport reactions